One subsystem of Path2Models BMID000000140309, a genome-scale metabolic model of Buchnera aphidicola subsp. Acyrthosiphon pisum (strain 5A): 2 reactions and 2 genes.
The model assigns no subsystems; reactions are grouped by the KEGG pathway of their KEGG reaction, so a group may be only a fragment of its pathway. Arrows are two-way because the pipeline did not curate directions.

1. O-Phospho-4-hydroxy-L-threonine phospho-lyase (adding water), EC 4.2.3.1
   H2O + 4-(phosphonooxy)-L-threonine <=> 4-hydroxy-L-threonine + phosphate  (intracellular)
   Genes: BUAP5A_189

2. O-Phospho-4-hydroxy-L-threonine:2-oxoglutarate aminotransferase, EC 2.6.1.52
   2-oxoglutarate + 4-(phosphonooxy)-L-threonine <=> (R)-3-hydroxy-2-oxo-4-(phosphonatoooxy)butanoate + L-glutamate  (intracellular)
   Genes: BUAP5A_305

Subsystem: Vitamin B6 metabolism